Starch and sucrose metabolism in an organism or community that the file does not name
Subsystem of MYb121 (Mvgnu/glyclact), a genome-scale metabolic model of an organism or community that the file does not name. It holds 11 reactions and 6 genes.
The model file names no subsystems; reactions are grouped by the subsystem or pathway that their identifiers have in BiGG, VMH, KEGG or MetaCyc, so a group may be only a fragment of its pathway.

- Cellobiose 6 phosphate C12H21O14P + H2O -> D-Glucose 6-phosphate + D-Glucose + 2 H+ in the cytosol. 6PHBG_2, encoded by IDEJOOOH_04232.
- H2O + Maltose 6'-phosphate <-> D-Glucose 6-phosphate + D-Glucose in the cytosol. Maltose 6  phosphate glucosidase (EC 3.2.1.122), no gene assigned. Rhea 20421, 20422; KEGG R00838, R06115; MetaNetX MNXR101336.
- Cellobiose + H2O <-> 2 D-Glucose in the cytosol. Beta-glucosidase (EC 3.2.1.21, 3.2.1.74), encoded by IDEJOOOH_02461. KEGG R00306, R06104; MetaNetX MNXR96241.
- ATP + Maltose <-> ADP + H+ + Alpha-maltose 1-phosphate in the cytosol. RXN-12960, encoded by IDEJOOOH_02686.
- 2 Alpha-maltose 1-phosphate -> Glycogen 4 units linear glucan + 2 Phosphate in the cytosol. Maltosyltransferase  4 units specific, no gene assigned.
- Glycogen 4 units linear glucan -> Branching glycogen 4 units in the cytosol. 1 4 alpha glucan branching enzyme  glyg4n   bglyg4n, no gene assigned.
- Branching glycogen 4 units -> Glycogen 4 units linear glucan in the cytosol. Glycogen debranching enzyme  bglyg4n   glyg4n, encoded by IDEJOOOH_00149.
- Branching glycogen 4 units + H2O -> Maltotetraose in the cytosol. Isoamylase, encoded by IDEJOOOH_00149.
- H2O + Maltose -> 2 D-Glucose in the cytosol. Alpha glucosidase (EC 3.2.1.20), encoded by IDEJOOOH_04292. KEGG R00028; MetaNetX MNXR101350.
- Maltose + Phosphate -> Beta D Glucose 1 phosphate + D-Glucose in the cytosol. Maltose phosphorylase (EC 2.4.1.8), no gene assigned. Rhea 21116, 21117; KEGG R01555, R06040; MetaNetX MNXR101717.
- Maltose + Phosphate -> H2O + Maltose 6'-phosphate in the cytosol. MNXR86162, encoded by IDEJOOOH_04155.

Genes: IDEJOOOH_04232, IDEJOOOH_02461, IDEJOOOH_00149, IDEJOOOH_02686, IDEJOOOH_04292, IDEJOOOH_04155